A KEGG organism pathway
Organism: Acinetobacter sp. AS23 (Prokaryotes > Bacteria > other Gammaproteobacteria > Acinetobacter)
The steps and any description are KEGG's general ones. This genome's genes are matched to them by orthology.
Only part of this genome's gene assignments is listed here.

Interactions and regulation (reference wiring, genes placed by orthology)
  Key: -> activation, -| inhibition, => induced expression, =| repressed expression, --- binding, -+- dissociation, ..> indirect effect, -/- lost interaction, ... state change.
  tusA -> tusD

Genes
  thiS (K6I41_05895): sulfur carrier protein [K03154]
  moaA (K6I41_07280): GTP 3',8-cyclase [K03639; EC 4.1.99.22]
  tusA (K6I41_17080): tRNA 2-thiouridine synthesizing protein A [K04085; EC 2.8.1.-]
  tusD (K6I41_07335): tRNA 2-thiouridine synthesizing protein D [K07235; EC 2.8.1.-]

This pathway is Sulfur relay system - Acinetobacter sp. AS23.
KEGG pathway aasz04122
Class: Genetic Information Processing > Folding, sorting and degradation
